Methane metabolism in Synechococcus sp. (strain ATCC 27167 / PCC 6312)
Subsystem of Path2Models BMID000000142691, a genome-scale metabolic model of Synechococcus sp. (strain ATCC 27167 / PCC 6312). It holds 22 reactions and 30 genes.
The model assigns no subsystems; reactions are grouped by the KEGG pathway of their KEGG reaction, so a group may be only a fragment of its pathway. Arrows are two-way because the pipeline did not curate directions.

1. D-fructose-1,6-bisphosphate D-glyceraldehyde-3-phosphate-lyase (glycerone-phosphate-forming) (MNXR2184_i), EC 4.1.2.13
   D-fructofuranose 1,6-bisphosphate(4-) <-> D-glyceraldehyde 3-phosphate + glycerone phosphate  (intracellular)
   Genes: Syn6312_0605

2. ATP:D-fructose-6-phosphate 1-phosphotransferase (MNXR39694_i), EC 2.7.1.11
   H(+) + D-fructofuranose 1,6-bisphosphate(4-) + ADP <-> ATP + beta-D-fructofuranose 6-phosphate(2-)  (intracellular)
   Genes: Syn6312_0585 or Syn6312_0968 or Syn6312_2939

3. D-Fructose-1,6-bisphosphate 1-phosphohydrolase (MNXR39683_i), EC 3.1.3.11
   H2O + D-fructofuranose 1,6-bisphosphate(4-) <-> beta-D-fructofuranose 6-phosphate(2-) + phosphate  (intracellular)
   Genes: Syn6312_0968 or Syn6312_2939 or Syn6312_0585

4. Acetate:CoA ligase (AMP-forming) (MNXR453_i), EC 6.2.1.1
   diphosphate(3-) + AMP + acetyl-CoA(4-) <-> CoA + acetate + ATP  (intracellular)
   Genes: Syn6312_2464

5. ATP:acetate phosphotransferase (MNXR390_i), EC 2.7.2.1, 2.7.2.15
   acetyl phosphate(2-) + ADP <-> acetate + ATP  (intracellular)
   Genes: Syn6312_2616

6. (S)-malate:NAD+ oxidoreductase (MNXR3464_i), EC 1.1.1.299, 1.1.1.37, 1.1.1.38
   H(+) + NADH(2-) + oxaloacetate <-> NAD(+) + (S)-malate  (intracellular)
   Genes: Syn6312_0208

7. 3-Phospho-D-glycerate:NAD+ 2-oxidoreductase (MNXR4184_i), EC 1.1.1.95
   H(+) + NADH(2-) + 3-phospho-hydroxypyruvate <-> 3-phospho-D-glycerate + NAD(+)  (intracellular)
   Genes: Syn6312_2699

8. 2-Phospho-D-glycerate 2,3-phosphomutase (MNXR4195_i), EC 5.4.2.1, 5.4.2.4
   3-phospho-D-glycerate <-> 2-phospho-D-glycerate  (intracellular)
   Genes: Syn6312_1590 or Syn6312_2564 or Syn6312_3623

9. 2-phospho-D-glycerate hydro-lyase (phosphoenolpyruvate-forming) (MNXR1898_i), EC 4.2.1.11
   H2O + phosphoenolpyruvate <-> 2-phospho-D-glycerate  (intracellular)
   Genes: Syn6312_2409

10. methanol:NAD+ oxidoreductase (MNXR640_i), EC 1.1.1.244
   H(+) + NADH(2-) + formaldehyde <-> methanol + NAD(+)  (intracellular)
   Genes: Syn6312_2098 or Syn6312_2592

11. Methanol:oxygen oxidereductase (MNXR10335_i), EC 1.1.3.13
   hydrogen peroxide + formaldehyde <-> methanol + dioxygen  (intracellular)
   Genes: Syn6312_2098 or Syn6312_2592

12. methanol:ferricytochrome-c oxidoreductase (MNXR14745_i), EC 1.1.2.7
   2 H(+) + 2 ferrocytochrome c + formaldehyde <-> methanol + 2 ferricytochrome c  (intracellular)
   Genes: Syn6312_2098 or Syn6312_2592

13. phosphate:oxaloacetate carboxy-lyase (adding phosphate;phosphoenolpyruvate-forming) (MNXR4381_i), EC 4.1.1.31
   H(+) + oxaloacetate + phosphate <-> CO(2) + H2O + phosphoenolpyruvate  (intracellular)
   Genes: Syn6312_0592

14. pyruvate:ferredoxin 2-oxidoreductase (CoA-acetylating) (MNXR56605_i), EC 1.2.7.-, 1.2.7.1
   H(+) + CO(2) + reduced ferredoxin + acetyl-CoA(4-) <-> CoA + oxidized ferredoxin + pyruvate  (intracellular)
   Genes: Syn6312_0124 or Syn6312_1467 or Syn6312_2283 or Syn6312_2351

15. ATP:pyruvate,water phosphotransferase (MNXR4414_i), EC 2.7.9.2
   H2O + pyruvate + ATP <-> 2 H(+) + AMP + phosphoenolpyruvate + phosphate  (intracellular)
   Genes: Syn6312_1595 or Syn6312_2968 or Syn6312_3435 or Syn6312_2113

16. Hydrogen:Coenzyme F420 oxidoreductase (MNXR55332_i), EC 1.12.98.1
   H(+) + reduced coenzyme F420 <-> H(+) + coenzyme gamma-F420-2(4-) + H2  (intracellular)
   Genes: Syn6312_0084

17. Coenzyme B:coenzyme M:methanophenazine oxidoreductase (MNXR36055_i), EC 1.8.98.1
   methanophenazine + coenzyme M + Coenzyme B <-> CoM-S-S-CoB(4-) + dihydromethanophenazine  (intracellular)
   Genes: Syn6312_0950

18. (R)-2-phospho-3-sulfolactate phosphohydrolase (MNXR4481_i), EC 3.1.3.71
   (2R)-2-O-phosphonato-3-sulfonatolactate(4-) + H2O <-> (R)-3-sulfolactate + phosphate  (intracellular)
   Genes: Syn6312_1987

19. 4-hydroxyphenylpyruvate:5-amino-6-(D-ribitylamino)uracil 4-hydroxybenzyltransferase (MNXR9048_i), EC 2.5.1.77
   3 H(+) + NH4(+) + 7,8-didemethyl-8-hydroxy-5-deazariboflavin + oxalate(2-) + 2 5'-deoxyadenosine + 2 L-methionine zwitterion <-> H(+) + 3-(4-hydroxyphenyl)pyruvate + 2 S-adenosyl-L-methionine + H2O + 5-amino-6-(D-ribitylamino)uracil  (intracellular)
   Genes: Syn6312_0669 or Syn6312_2667

20. 5,10-Methylenetetrahydrofolate:glycine hydroxymethyltransferase (MNXR2619_i), EC 2.1.2.1
   (6R)-5,10-methylenetetrahydrofolate + H2O + glycine <-> L-serine + (6S)-5,6,7,8-tetrahydrofolate  (intracellular)
   Genes: Syn6312_3257 or Syn6312_0460

21. 5,10-methylenetetrahydromethanopterin:glycine hydroxymethyltransferase (MNXR18595_i), EC 2.1.2.-, 2.1.2.1
   H2O + glycine + 5,10-methylenetetrahydromethanopterin(3-) <-> L-serine + 5,6,7,8-tetrahydromethanopterin(3-)  (intracellular)
   Genes: Syn6312_3257

22. L-Serine:glyoxylate aminotransferase (MNXR5465_i), EC 2.6.1.45
   L-serine + glyoxylate <-> glycine + 3-hydroxypyruvate  (intracellular)
   Genes: Syn6312_3257

Genes: Syn6312_0605, Syn6312_2409, Syn6312_1590, Syn6312_2564, Syn6312_3623, Syn6312_0585, Syn6312_0968, Syn6312_2939, Syn6312_2464, Syn6312_0208, Syn6312_2699, Syn6312_3257, Syn6312_0460, Syn6312_2616, Syn6312_0592, Syn6312_1595, Syn6312_2968, Syn6312_3435, Syn6312_2113, Syn6312_0084, Syn6312_0950, Syn6312_1987, Syn6312_0669, Syn6312_2667, Syn6312_2098, Syn6312_2592, Syn6312_0124, Syn6312_1467, Syn6312_2283, Syn6312_2351